Fatty Acid Degradation in Pseudoflavonifractor capillosus
Subsystem of 106588.0 (lanl/friendlyNets), a genome-scale metabolic model of Pseudoflavonifractor capillosus. It holds 9 reactions and 3 genes.
The model file names no subsystems; reactions are grouped by the subsystem or pathway that their identifiers have in BiGG, VMH, KEGG or MetaCyc, so a group may be only a fragment of its pathway.

- FAD + Octanoyl-CoA + H+ <-> FADH2 + (2E)-Octenoyl-CoA in the cytosol. Octanoyl-CoA:oxygen 2-oxidoreductase (EC 1.3.3.6, 1.3.99.-, 1.3.99.13), encoded by MBM6679731.1.
- NAD + (S)-3-Hydroxybutyryl-CoA <-> NADH + H+ + Acetoacetyl-CoA in the cytosol. (S)-3-Hydroxybutanoyl-CoA:NAD+ oxidoreductase (EC 1.1.1.211, 1.1.1.35), encoded by MBM6682157.1.
- 2 Acetyl-CoA <-> CoA + Acetoacetyl-CoA in the cytosol. Acetyl-CoA:acetyl-CoA C-acetyltransferase (EC 2.3.1.9), encoded by MBM6681738.1 or MBM6681738.1.
- Lauroyl-CoA + FAD + H+ <-> (2E)-Dodecenoyl-CoA + FADH2 in the cytosol. Lauroyl-CoA:(acceptor) 2,3-oxidoreductase (EC 1.3.3.6, 1.3.99.-, 1.3.99.13), encoded by MBM6679731.1.
- Decanoyl-CoA + FAD + H+ <-> FADH2 + (2E)-Decenoyl-CoA in the cytosol. Decanoyl-CoA:(acceptor) 2,3-oxidoreductase (EC 1.3.3.6, 1.3.99.-, 1.3.99.13), encoded by MBM6679731.1.
- FAD + H+ + Palmitoyl-CoA <-> FADH2 + (2E)-Hexadecenoyl-CoA in the cytosol. Palmitoyl-CoA:oxygen 2-oxidoreductase (EC 1.3.3.6, 1.3.8.9, 1.3.99.-), encoded by MBM6679731.1.
- FAD + H+ + Hexanoyl-CoA <-> (2E)-Hexenoyl-CoA + FADH2 in the cytosol. Hexanoyl-CoA:(acceptor) 2,3-oxidoreductase (EC 1.3.3.6, 1.3.8.1, 1.3.99.-), encoded by MBM6679731.1.
- (S)-3-Hydroxybutyryl-CoA <-> H2O + Crotonyl-CoA in the cytosol. (S)-3-Hydroxybutanoyl-CoA hydro-lyase (EC 4.2.1.-, 4.2.1.17, 4.2.1.55), encoded by MBM6682157.1.
- Crotonyl-CoA + FADH2 -> Butyryl-CoA + FAD + H+ in the cytosol. Butanoyl-CoA:oxygen 2-oxidoreductase (EC 1.3.3.6, 1.3.8.1, 1.3.99.-), encoded by MBM6679731.1.

Genes: MBM6679731.1, MBM6682157.1, MBM6681738.1